One subsystem of Unified Creole Potato Metabolic Model (oquinterol/GEMs-Phureja-Creole), a genome-scale metabolic model of an organism or community that the file does not name: 7 reactions and 28 genes.
The model file names no subsystems; reactions are grouped by the subsystem or pathway that their identifiers have in BiGG, VMH, KEGG or MetaCyc, so a group may be only a fragment of its pathway.

reaction | equation | compartment | EC | gene rule | PMID
D-Ribulose 1,5-bisphosphate carboxy-lyase (dimerizing) | H2O + CO2 + D-Ribulose 1,5-bisphosphate ⇌ 2 H+ + 2 3-Phosphoglycerate | compartment x0 | 4.1.1.39 | g103683.t1 or g106415.t1 or g139171.t1 or rbcL or rbcL or rbcL or RBCS or RBCS or RBCS or RBCS or RBCS or rbcL or rbcL or g84008.t1 | -
ATP:D-ribulose-5-phosphate 1-phosphotransferase | ATP + D-Ribulose5-phosphate ⇌ ADP + H+ + D-Ribulose 1,5-bisphosphate | d0 | 2.7.1.19 | PRK | -
D-Ribulose 1,5-bisphosphate carboxy-lyase (dimerizing) | H2O + CO2 + D-Ribulose 1,5-bisphosphate ⇌ 2 H+ + 2 3-Phosphoglycerate | d0 | 4.1.1.39 | g103683.t1 or g106415.t1 or g139171.t1 or rbcL or rbcL or rbcL or RBCS or RBCS or RBCS or RBCS or RBCS or rbcL or rbcL or g84008.t1 | -
Sedoheptulose 1,7-bisphosphate D-glyceraldehyde-3-phosphate-lyase | Sedoheptulose 1,7-bisphosphate ⇌ Glycerone-phosphate + D-Erythrose4-phosphate | cytosol | 4.1.2.-, 4.1.2.13 | g139177.t1 or g171247.t1 or g173224.t1 or g174079.t1 or g24400.t1 or g27965.t1 or g28691.t1 or g30474.t1 or g33187.t1 or g69669.t1 or g70138.t1 or g72332.t1 or g98050.t1 | -
Sedoheptulose 1,7-bisphosphate D-glyceraldehyde-3-phosphate-lyase | Sedoheptulose 1,7-bisphosphate ⇌ Glycerone-phosphate + D-Erythrose4-phosphate | d0 | 4.1.2.-, 4.1.2.13 | g139177.t1 or g171247.t1 or g173224.t1 or g174079.t1 or g24400.t1 or g27965.t1 or g28691.t1 or g30474.t1 or g33187.t1 or g69669.t1 or g70138.t1 or g72332.t1 or g98050.t1 | -
Sedoheptulose 1,7-bisphosphate 1-phosphohydrolase | H2O + Sedoheptulose 1,7-bisphosphate ⇌ Phosphate + Sedoheptulose7-phosphate | cytosol | 3.1.3.11, 3.1.3.37 | g131196.t1 or FBPASE_3 or g172475.t1 or FBPASE_3 or g188947.t1 or g23843.t1 or g65977.t1 or g67544.t1 or SBPASE | -
Sedoheptulose 1,7-bisphosphate 1-phosphohydrolase | H2O + Sedoheptulose 1,7-bisphosphate ⇌ Phosphate + Sedoheptulose7-phosphate | d0 | 3.1.3.11, 3.1.3.37 | g131196.t1 or FBPASE_3 or g172475.t1 or FBPASE_3 or g188947.t1 or g23843.t1 or g65977.t1 or g67544.t1 or SBPASE | -

Genes: g103683.t1, g106415.t1, g139171.t1, rbcL, RBCS, g84008.t1, PRK, g139177.t1, g171247.t1, g173224.t1, g174079.t1, g24400.t1, g27965.t1, g28691.t1, g30474.t1, g33187.t1, g69669.t1, g70138.t1, g72332.t1, g98050.t1, g131196.t1, FBPASE_3, g172475.t1, g188947.t1, g23843.t1, g65977.t1, g67544.t1, SBPASE

Subsystem: Carbon fixation in photosynthetic organisms